Reactions with no subsystem in Lacticaseibacillus paracasei subsp. tolerans Lpl14 (part 2 of 2)
Subsystem of Lactobacillus paracasei subsp. tolerans Lpl14 (Tjmoutinho/Lactobacillus), a genome-scale metabolic model of Lacticaseibacillus paracasei subsp. tolerans Lpl14. It holds 292 reactions and 216 genes.

150. rxn03185, EC 2.4.99.8
   CMP-N-acetylneuraminate + GD1a <=> CMP + H+ + GT1b  (cytosol)
   Genes: 1256229_._3_._peg_._2456

151. rxn06759, EC 2.4.99.8
   CMP-N-acetylneuraminate + GM1 <=> CMP + H+ + GD1b  (cytosol)
   Genes: 1256229_._3_._peg_._2456

152. ATP:nucleoside-phosphate phosphotransferase, EC 2.7.4.4
   ATP + Nucleoside phosphate <=> ADP + NDP  (cytosol)
   Genes: 1256229_._3_._peg_._2463

153. myristoyl-lipoteichoic acid synthesis (n=24), unlinked, D-alanine substituted
   24 ATP + 24 D-Alanine + Myristoyllipoteichoic acid (n=24), linked, unsubstituted => 24 PPi + 24 AMP + 50 H+ + Myristoyllipoteichoic acid (n=24), linked, D-alanine substituted  (cytosol)
   Genes: 1256229_._3_._peg_._425

154. diacylglycerol kinase (n-C14:1), EC 2.7.1.107
   ATP + 1,2-Diacyl-sn-glycerol ditetradec-7-enoyl <=> ADP + 1,2-ditetradec-7-enoyl-sn-glycerol 3-phosphate  (cytosol)
   Genes: 1256229_._3_._peg_._1130

155. CDP-diacylglycerol synthetase (n-C14:1), EC 2.7.7.41
   CTP + 1,2-ditetradec-7-enoyl-sn-glycerol 3-phosphate <=> PPi + H+ + CDP-1,2-ditetradec-7-enoylglycerol  (cytosol)
   Genes: 1256229_._3_._peg_._2433

156. O3-acetyl-L-serine:thiosulfate 2-amino-2-carboxyethyltransferase (reducing, L-cysteine-forming), EC 2.5.1.47, 2.5.1.49
   H2S2O3 + O-Acetyl-L-serine + trdrd => Acetate + H+ + Sulfite + L-Cysteine + trdox  (cytosol)
   Genes: 1256229_._3_._peg_._536

157. citrate oxaloacetate-lyase (forming acetate from the pro-S carboxymethyl group of citrate), EC 4.1.3.6
   Citrate <=> Acetate + Oxaloacetate  (cytosol)
   Genes: 1256229_._3_._peg_._2671 or 1256229_._3_._peg_._2670 or 1256229_._3_._peg_._2672

158. rxn02687, EC 1.1.1.379, 1.2.1.-
   NAD + (R)-Mandelate <=> NADH + H+ + Benzoylformate  (cytosol)
   Genes: 1256229_._3_._peg_._214

159. 4-methyl-pentanoyl-ACP:malonyl-[acyl-carrier-protein] C-acyltransferase (decarboxylating), EC 2.3.1.0
   Malonyl-acyl-carrierprotein- + 4-methyl-pentanoyl-ACP => CO2 + ACP + 6-methyl-3-oxo-heptanoyl-ACP  (cytosol)
   Genes: 1256229_._3_._peg_._857 and 1256229_._3_._peg_._862

160. ATP:sedoheptulose 1-phosphotransferase, EC 2.7.1.3
   ATP + Volemulose <=> ADP + Sedoheptulose 1-phosphate  (cytosol)
   Genes: 1256229_._3_._peg_._1194

161. reduced-riboflavin:NAD+ oxidoreductase, EC 1.5.1.30, 1.5.1.41
   NADH + 2 H+ + Riboflavin <=> NAD + Reduced riboflavin  (cytosol)
   Genes: 1256229_._3_._peg_._2453

162. 2-Acetolactate carboxy-lyase, EC 4.1.1.5
   H+ + ALCTT => CO2 + ACTN  (cytosol)
   Genes: 1256229_._3_._peg_._2554 or 1256229_._3_._peg_._2555

163. NAD kinase (dTTP), EC 2.7.1.23
   NAD + TTP <=> NADP + H+ + dTDP  (cytosol)
   Genes: 1256229_._3_._peg_._1915

164. methionyl aminopeptidase
   H2O + gly-pro-L => Glycine + L-Proline  (cytosol)
   Genes: 1256229_._3_._peg_._2441 or (1256229_._3_._peg_._2606 or 1256229_._3_._peg_._800)

165. FACOAL150(anteiso), EC 6.2.1.3
   ATP + CoA + fa4 => PPi + AMP + fa4coa  (cytosol)
   Genes: 1256229_._3_._peg_._1322

166. lactate oxidation, EC 1.1.2.3
   L-Lactate + Ubiquinone-8 => Pyruvate + Ubiquinol-8  (cytosol)
   Genes: 1256229_._3_._peg_._1605 or 1256229_._3_._peg_._2678 or 1256229_._3_._peg_._271 or 1256229_._3_._peg_._327

167. 2-Acetolactate pyruvate-lyase (carboxylating), EC 2.2.1.6
   TPP + ALCTT <=> Pyruvate + 2-Hydroxyethyl-ThPP  (cytosol)
   Genes: 1256229_._3_._peg_._2556

168. 6-methyl-heptanoyl-ACP:malonyl-[acyl-carrier-protein] C-acyltransferase (decarboxylating), EC 2.3.1.0
   Malonyl-acyl-carrierprotein- + 6-methyl-heptanoyl-ACP => CO2 + ACP + 8-methyl-3-oxo-nonanoyl-ACP  (cytosol)
   Genes: 1256229_._3_._peg_._857 and 1256229_._3_._peg_._862

169. isopentadecanoyl-Diacylglycerol kinase, EC 2.7.1.107
   ATP + 1,2-Diisopentadecanoyl-sn-glycerol <=> ADP + 1,2-diisopentadecanoyl-sn-glycerol 3-phosphate  (cytosol)
   Genes: 1256229_._3_._peg_._1130

170. isopentadecanoyl-phosphatidate cytidylyltransferase, EC 2.7.7.41
   CTP + 1,2-diisopentadecanoyl-sn-glycerol 3-phosphate <=> PPi + H+ + CDP-1,2-diisopentadecanoylglycerol  (cytosol)
   Genes: 1256229_._3_._peg_._2433

171. Biuret amidohydrolase, EC 3.5.1.84
   H2O + H+ + Biuret <=> CO2 + NH3 + Urea  (cytosol)
   Genes: 1256229_._3_._peg_._2584

172. D-ribose aldose-ketose-isomerase, EC 5.3.1.20
   D-Ribose <=> D-Ribulose  (cytosol)
   Genes: 1256229_._3_._peg_._231

173. diacylglycerol kinase (n-C18:1), EC 2.7.1.107
   ATP + 1,2-Diacyl-sn-glycerol dioctadec-11-enoyl <=> ADP + 1,2-dioctadec-11-enoyl-sn-glycerol 3-phosphate  (cytosol)
   Genes: 1256229_._3_._peg_._1130

174. CDP-diacylglycerol synthetase (n-C18:1), EC 2.7.7.41
   CTP + 1,2-dioctadec-11-enoyl-sn-glycerol 3-phosphate <=> PPi + H+ + CDP-1,2-dioctadec-11-enoylglycerol  (cytosol)
   Genes: 1256229_._3_._peg_._2433

175. diacylglycerol kinase (n-C16:0), EC 2.7.1.107
   ATP + 1,2-Diacyl-sn-glycerol dihexadecanoyl <=> ADP + 1,2-dihexadecanoyl-sn-glycerol 3-phosphate  (cytosol)
   Genes: 1256229_._3_._peg_._1130

176. CDP-diacylglycerol synthetase (n-C16:0), EC 2.7.7.41
   CTP + 1,2-dihexadecanoyl-sn-glycerol 3-phosphate <=> PPi + H+ + CDP-1,2-dihexadecanoylglycerol  (cytosol)
   Genes: 1256229_._3_._peg_._2433

177. isopentadecanoyl-lipoteichoic acid synthesis (n=24), unlinked, D-alanine substituted
   24 ATP + 24 D-Alanine + Isopentadecanoyllipoteichoic acid (n=24), linked, unsubstituted => 24 PPi + 24 AMP + 48 H+ + Isopentadecanoyllipoteichoic acid (n=24), linked, D-alanine substituted  (cytosol)
   Genes: 1256229_._3_._peg_._425

178. Undecaprenyl-diphospho-N-acetylmuramoyl-(N-acetylglucosamine)-, EC 6.3.1.2
   ATP + NH3 + Undecaprenyl-diphospho-N-acetylmuramoyl-(N-acetylglucosamine)-L-alanyl-D-glutamyl-L-lysyl-D-alanyl-D-alanine => ADP + Phosphate + H+ + Undecaprenyl-diphospho-N-acetylmuramoyl-(N-acetylglucosamine)-L-alanyl-D-glutaminyl-L-lysyl-D-alanyl-D-alanine  (cytosol)
   Genes: 1256229_._3_._peg_._791

179. guanylate kinase (GMP:dATP)
   H+ + dATP + GMP <=> GDP + dADP  (cytosol)
   Genes: 1256229_._3_._peg_._2463

180. rxn03282, EC 1.1.1.1
   NAD + 5beta-Cholestane-3alpha,7alpha,26-triol <=> NADH + H+ + 3alpha,7alpha-Dihydroxy-5beta-cholestan-26-al  (cytosol)
   Genes: 1256229_._3_._peg_._402 or 1256229_._3_._peg_._687

181. Isomaltose 6-alpha-D-glucanohydrolase, EC 3.2.1.10
   H2O + Brachiose => 2 D-Glucose  (cytosol)
   Genes: 1256229_._3_._peg_._1258 or 1256229_._3_._peg_._916

182. RNA transcription
   => RNA transcription  (cytosol)
   Genes: 1256229_._3_._peg_._1018 and 1256229_._3_._peg_._1121 and 1256229_._3_._peg_._1343 and 1256229_._3_._peg_._1377 and 1256229_._3_._peg_._2246 and 1256229_._3_._peg_._2427 and 1256229_._3_._peg_._2779 and 1256229_._3_._peg_._44 and 1256229_._3_._peg_._45

183. N-Methylhexanamide amidohydrolase, EC 3.5.1.39
   H2O + N-Methylhexanamide <=> Methanamine + Hexanoate  (cytosol)
   Genes: 1256229_._3_._peg_._1936

184. ATP:[protein]-L-tyrosine O-phosphotransferase (receptor-type), EC 2.7.10.1, 2.7.10.2, 2.7.12.1
   ATP + Protein tyrosine <=> ADP + Protein tyrosine phosphate  (cytosol)
   Genes: 1256229_._3_._peg_._1716

185. alpha-D-Hexose 1-phosphate 1,6-phosphomutase, EC 5.4.2.2
   alpha-D-Hexose 1-phosphate <=> alpha-D-Hexose 6-phosphate  (cytosol)
   Genes: 1256229_._3_._peg_._913

186. Acetyl-CoA:maltose O-acetyltransferase, EC 2.3.1.79
   Acetyl-CoA + Maltose => CoA + Acetyl-maltose  (cytosol)
   Genes: 1256229_._3_._peg_._1417

187. isotetradecanoyl-lipoteichoic acid synthesis (n=24), unlinked, D-alanine substituted
   24 ATP + 24 D-Alanine + Isotetradecanoyllipoteichoic acid (n=24), linked, unsubstituted => 24 PPi + 24 AMP + 48 H+ + Isotetradecanoyllipoteichoic acid (n=24), linked, D-alanine substituted  (cytosol)
   Genes: 1256229_._3_._peg_._425

188. aminopeptidase, EC 3.4.13.18
   H2O + Ala-Leu => L-Alanine + L-Leucine  (cytosol)
   Genes: 1256229_._3_._peg_._2441 or (1256229_._3_._peg_._2606 or 1256229_._3_._peg_._800)

189. Secondary_alcohol:NAD+ oxidoreductase, EC 1.1.1.1
   NAD + Secondary alcohol <=> NADH + H+ + Ketone  (cytosol)
   Genes: 1256229_._3_._peg_._402 or 1256229_._3_._peg_._687

190. myristoyl-lipoteichoic acid synthesis (n=24), linked, glucose substituted, EC 2.4.1.52
   24 UDP-glucose + Myristoyllipoteichoic acid (n=24), linked, unsubstituted <=> 24 UDP + Myristoyllipoteichoic acid (n=24), linked, glucose substituted  (cytosol)
   Genes: 1256229_._3_._peg_._2510 or 1256229_._3_._peg_._2511 or 1256229_._3_._peg_._2545 or 1256229_._3_._peg_._2546

191. FACOAL170(anteiso), EC 6.2.1.3
   ATP + CoA + fa12 => PPi + AMP + fa12coa  (cytosol)
   Genes: 1256229_._3_._peg_._1322

192. Protein biosynthesis
   => Protein biosynthesis  (cytosol)
   Genes: (1256229_._3_._peg_._1923 or 1256229_._3_._peg_._2292) and 1256229_._3_._peg_._1005 and 1256229_._3_._peg_._1019 and 1256229_._3_._peg_._1031 and 1256229_._3_._peg_._1033 and 1256229_._3_._peg_._1101 and 1256229_._3_._peg_._1123 and 1256229_._3_._peg_._1124 and 1256229_._3_._peg_._1135 and 1256229_._3_._peg_._1140 and 1256229_._3_._peg_._1141 and 1256229_._3_._peg_._1329 and 1256229_._3_._peg_._1330 and 1256229_._3_._peg_._1342 and 1256229_._3_._peg_._1344 and 1256229_._3_._peg_._1345 and 1256229_._3_._peg_._1349 and 1256229_._3_._peg_._1350 and 1256229_._3_._peg_._1351 and 1256229_._3_._peg_._1352 and 1256229_._3_._peg_._1353 and 1256229_._3_._peg_._1354 and 1256229_._3_._peg_._1355 and 1256229_._3_._peg_._1356 and 1256229_._3_._peg_._1357 and 1256229_._3_._peg_._1358 and 1256229_._3_._peg_._1359 and 1256229_._3_._peg_._1360 and 1256229_._3_._peg_._1361 and 1256229_._3_._peg_._1362 and 1256229_._3_._peg_._1363 and 1256229_._3_._peg_._1364 and 1256229_._3_._peg_._1365 and 1256229_._3_._peg_._1366 and 1256229_._3_._peg_._1367 and 1256229_._3_._peg_._1368 and 1256229_._3_._peg_._1373 and 1256229_._3_._peg_._1374 and 1256229_._3_._peg_._1573 and 1256229_._3_._peg_._1598 and 1256229_._3_._peg_._1599 and 1256229_._3_._peg_._1639 and 1256229_._3_._peg_._1666 and 1256229_._3_._peg_._1670 and 1256229_._3_._peg_._1680 and 1256229_._3_._peg_._1945 and 1256229_._3_._peg_._206 and 1256229_._3_._peg_._2239 and 1256229_._3_._peg_._2257 and 1256229_._3_._peg_._2338 and 1256229_._3_._peg_._2398 and 1256229_._3_._peg_._2467 and 1256229_._3_._peg_._2504 and 1256229_._3_._peg_._2538 and 1256229_._3_._peg_._254 and 1256229_._3_._peg_._2549 and 1256229_._3_._peg_._2562 and 1256229_._3_._peg_._264 and 1256229_._3_._peg_._2848 and 1256229_._3_._peg_._2860 and 1256229_._3_._peg_._2890 and 1256229_._3_._peg_._2891 and 1256229_._3_._peg_._2899 and 1256229_._3_._peg_._291 and 1256229_._3_._peg_._323 and 1256229_._3_._peg_._347 and 1256229_._3_._peg_._410 and 1256229_._3_._peg_._739 and 1256229_._3_._peg_._744 and 1256229_._3_._peg_._745 and 1256229_._3_._peg_._769 and 1256229_._3_._peg_._770 and 1256229_._3_._peg_._797 and 1256229_._3_._peg_._799

193. D-Mannitol-1-phosphate:NAD+ 5-oxidoreductase, EC 1.1.1.17
   NAD + D-mannitol-1-phosphate <=> NADH + H+ + D-fructose-6-phosphate  (cytosol)
   Genes: (1256229_._3_._peg_._123 or 1256229_._3_._peg_._2711) or (1256229_._3_._peg_._123 or 1256229_._3_._peg_._2711)

194. ITP:D-fructose-6-phosphate 1-phosphotransferase, EC 2.7.1.11
   ITP + D-fructose-6-phosphate <=> H+ + IDP + D-fructose-1,6-bisphosphate  (cytosol)
   Genes: 1256229_._3_._peg_._1755

195. UTP:D-fructose-6-phosphate 1-phosphotransferase, EC 2.7.1.11
   UTP + D-fructose-6-phosphate <=> UDP + H+ + D-fructose-1,6-bisphosphate  (cytosol)
   Genes: 1256229_._3_._peg_._1755

196. ADP:D-fructose-6-phosphate 1-phosphotransferase, EC 2.7.1.146
   ADP + D-fructose-6-phosphate <=> AMP + 2 H+ + D-fructose-1,6-bisphosphate  (cytosol)
   Genes: 1256229_._3_._peg_._2517

197. CTP:D-fructose-6-phosphate 1-phosphotransferase, EC 2.7.1.11
   CTP + D-fructose-6-phosphate <=> H+ + CDP + D-fructose-1,6-bisphosphate  (cytosol)
   Genes: 1256229_._3_._peg_._1755

198. D-mannose-6-phosphate aldose-ketose-isomerase, EC 5.3.1.8
   D-mannose-6-phosphate <=> D-fructose-6-phosphate  (cytosol)
   Genes: 1256229_._3_._peg_._1803

199. D-glucose-6-phosphate aldose-ketose-isomerase, EC 5.3.1.9
   D-glucose-6-phosphate <=> D-fructose-6-phosphate  (cytosol)
   Genes: 1256229_._3_._peg_._1861

200. 12-methyl-tridecanoyl-ACP:malonyl-[acyl-carrier-protein] C-acyltransferase (decarboxylating), EC 2.3.1.0
   Malonyl-acyl-carrierprotein- + 12-methyl-tridecanoyl-ACP => CO2 + ACP + 14-methyl-3-oxo-pentadecanoyl-ACP  (cytosol)
   Genes: 1256229_._3_._peg_._857 and 1256229_._3_._peg_._862

201. isohexadecanoyl-Diacylglycerol kinase, EC 2.7.1.107
   ATP + 1,2-Diisohexadecanoyl-sn-glycerol <=> ADP + 1,2-diisohexadecanoyl-sn-glycerol 3-phosphate  (cytosol)
   Genes: 1256229_._3_._peg_._1130

202. isohexadecanoyl-phosphatidate cytidylyltransferase, EC 2.7.7.41
   CTP + 1,2-diisohexadecanoyl-sn-glycerol 3-phosphate <=> PPi + H+ + CDP-1,2-diisohexadecanoylglycerol  (cytosol)
   Genes: 1256229_._3_._peg_._2433

203. palmitoyl-lipoteichoic acid synthesis (n=24), unlinked, D-alanine substituted
   24 ATP + 24 D-Alanine + Palmitoyllipoteichoic acid (n=24), linked, unsubstituted => 24 PPi + 24 AMP + 48 H+ + Palmitoyllipoteichoic acid (n=24), linked, D-alanine substituted  (cytosol)
   Genes: 1256229_._3_._peg_._425

204. isohexadecanoyl-lipoteichoic acid synthesis (n=24), unlinked, D-alanine substituted
   24 ATP + 24 D-Alanine + Isohexadecanoyllipoteichoic acid (n=24), linked, unsubstituted => 24 PPi + 24 AMP + 48 H+ + Isohexadecanoyllipoteichoic acid (n=24), linked, D-alanine substituted  (cytosol)
   Genes: 1256229_._3_._peg_._425

205. fatty-acid--CoA ligase (hexadecenoate), peroxisomal
   ATP + CoA + hexadecenoate => PPi + AMP + Hexadecenoyl-CoA  (cytosol)
   Genes: 1256229_._3_._peg_._1322

206. Maltodextrin glucosidase (dextrin)
   5 H2O + Dextrin => 6 D-Glucose  (cytosol)
   Genes: 1256229_._3_._peg_._1258 or 1256229_._3_._peg_._916

207. anteisopentadecanoyl-lipoteichoic acid synthesis (n=24), linked, glucose substituted, EC 2.4.1.52
   24 UDP-glucose + Anteisopentadecanoyllipoteichoic acid (n=24), linked, unsubstituted <=> 24 UDP + Anteisopentadecanoyllipoteichoic acid (n=24), linked, glucose substituted  (cytosol)
   Genes: 1256229_._3_._peg_._2510 or 1256229_._3_._peg_._2511 or 1256229_._3_._peg_._2545 or 1256229_._3_._peg_._2546

208. UDPglucosamine 4-epimerase, EC 5.1.3.16
   UDP-glucosamine <=> UDP-galactosamine  (cytosol)
   Genes: 1256229_._3_._peg_._1155 or 1256229_._3_._peg_._1251

209. Arbutin 6-phosphate glucohydrolase, EC 3.2.1.86
   H2O + Arbutin-6P <=> D-glucose-6-phosphate + Quinol  (cytosol)
   Genes: 1256229_._3_._peg_._1273 or 1256229_._3_._peg_._1834 or 1256229_._3_._peg_._1835 or 1256229_._3_._peg_._2274 or 1256229_._3_._peg_._956

210. 6-phospho-beta-glucosidase
   H2O + Salicin-6P => D-glucose-6-phosphate + Saligenin  (cytosol)
   Genes: 1256229_._3_._peg_._1273 or 1256229_._3_._peg_._1834 or 1256229_._3_._peg_._1835 or 1256229_._3_._peg_._2274 or 1256229_._3_._peg_._956

211. ATP:erythritol 4-phosphotransferase, EC 2.7.1.27
   ATP + Phycite <=> ADP + D-Erythritol 4-phosphate  (cytosol)
   Genes: 1256229_._3_._peg_._1254 or 1256229_._3_._peg_._1282

212. 3-Oxooctodecanoyl-ACP:malonyl-[acyl-carrier-protein] C-acyltransferase (decarboxylating), EC 2.3.1.0
   hexadecanoyl-acp + Malonyl-acyl-carrierprotein- => CO2 + ACP + 3-Oxooctodecanoyl-ACP  (cytosol)
   Genes: 1256229_._3_._peg_._857 and 1256229_._3_._peg_._862

213. rxn04132
   H2O + 5-Hydroxyisourate => CO2 + H+ + (R)-Allantoin  (cytosol)

214. L-Lactate dehydrogenase (menaquinone), EC 1.1.2.3
   L-Lactate + Menaquinone 8 => Pyruvate + Menaquinol 8  (cytosol)
   Genes: 1256229_._3_._peg_._1605 or 1256229_._3_._peg_._2678 or 1256229_._3_._peg_._271 or 1256229_._3_._peg_._327

215. ATP:viomycin O-phosphotransferase, EC 2.7.1.103
   ATP + Viomycin <=> ADP + H+ + O-Phosphoviomycin  (cytosol)
   Genes: 1256229_._3_._peg_._1130

216. anteisopentadecanoyl-Diacylglycerol kinase, EC 2.7.1.107
   ATP + 1,2-Dianteisopentadecanoyl-sn-glycerol <=> ADP + 1,2-dianteisopentadecanoyl-sn-glycerol 3-phosphate  (cytosol)
   Genes: 1256229_._3_._peg_._1130

217. anteisopentadecanoyl-phosphatidate cytidylyltransferase, EC 2.7.7.41
   CTP + 1,2-dianteisopentadecanoyl-sn-glycerol 3-phosphate <=> PPi + H+ + CDP-1,2-dianteisopentadecanoylglycerol  (cytosol)
   Genes: 1256229_._3_._peg_._2433

218. anteisopentadecanoyl-lipoteichoic acid synthesis (n=24), unlinked, D-alanine substituted
   24 ATP + 24 D-Alanine + Anteisopentadecanoyllipoteichoic acid (n=24), linked, unsubstituted => 24 PPi + 24 AMP + 47 H+ + Anteisopentadecanoyllipoteichoic acid (n=24), linked, D-alanine substituted  (cytosol)
   Genes: 1256229_._3_._peg_._425

219. Se-Adenosylselenohomocysteine hydrolase, EC 3.3.1.1
   H2O + Se-Adenosylselenohomocysteine <=> Adenosine + Selenohomocysteine  (cytosol)
   Genes: 1256229_._3_._peg_._611

220. ATP:protein-L-histidine N(pi)-phosphotransferase, EC 2.7.13.1
   ATP + Protein histidine <=> ADP + H+ + Protein N-pros-phosphohistidine  (cytosol)
   Genes: 1256229_._3_._peg_._155 or 1256229_._3_._peg_._805

221. FACOAL140(ISO), EC 6.2.1.3
   ATP + CoA + fa1 => PPi + AMP + fa1coa  (cytosol)
   Genes: 1256229_._3_._peg_._1322

222. isotetradecanoyl-lipoteichoic acid synthesis (n=24), linked, glucose substituted, EC 2.4.1.52
   24 UDP-glucose + Isotetradecanoyllipoteichoic acid (n=24), linked, unsubstituted <=> 24 UDP + Isotetradecanoyllipoteichoic acid (n=24), linked, glucose substituted  (cytosol)
   Genes: 1256229_._3_._peg_._2510 or 1256229_._3_._peg_._2511 or 1256229_._3_._peg_._2545 or 1256229_._3_._peg_._2546

223. rxn06750, EC 2.4.99.8
   CMP-N-acetylneuraminate + GM2 <=> CMP + H+ + GD2  (cytosol)
   Genes: 1256229_._3_._peg_._2456

224. PPTT, EC 2.5.1.-, 2.5.1.33
   Isopentenyldiphosphate + pendp => PPi + H+ + all-trans-Hexaprenyl diphosphate  (cytosol)
   Genes: (1256229_._3_._peg_._1659 or 1256229_._3_._peg_._806) or 1256229_._3_._peg_._1658

225. trans-hexaprenyltranstransferase, EC 2.5.1.-, 2.5.1.30
   Isopentenyldiphosphate + all-trans-Hexaprenyl diphosphate => PPi + H+ + all-trans-Heptaprenyl diphosphate  (cytosol)
   Genes: (1256229_._3_._peg_._1659 or 1256229_._3_._peg_._806) and 1256229_._3_._peg_._1658

226. rxn12008, EC 2.5.1.-
   Isopentenyldiphosphate + all-trans-Heptaprenyl diphosphate => PPi + H+ + Farnesylfarnesylgeraniol  (cytosol)

227. [Protein]-L-serine epimerase, EC 5.1.1.16
   Protein serine <=> [Protein]-D-serine  (cytosol)
   Genes: 1256229_._3_._peg_._428

228. FACOAL170(ISO), EC 6.2.1.3
   ATP + CoA + fa11 => PPi + AMP + fa11coa  (cytosol)
   Genes: 1256229_._3_._peg_._1322

229. CMP-N-acetylneuraminate:alpha-N-acetylneuraminyl-2,3-beta-D-galactoside alpha-2,8-N-acetylneuraminyltransferase, EC 2.4.99.8
   CMP-N-acetylneuraminate + alpha-N-Acetylneuraminyl-2,3-beta-D-galactosyl-R <=> CMP + H+ + alpha-N-Acetylneuraminyl-2,8-alpha-N-acetylneuraminyl-2,3-beta-D- galactosyl-R  (cytosol)
   Genes: 1256229_._3_._peg_._2456

230. S-Methyl-3-phospho-1-thio-D-glycerate phosphohydrolase, EC 3.1.3.14
   H2O + S-Methyl-3-phospho-1-thio-D-glycerate <=> Phosphate + H+ + S-Methyl-1-thio-D-glycerate  (cytosol)
   Genes: 1256229_._3_._peg_._383

231. isohexadecanoyl-lipoteichoic acid synthesis (n=24), linked, glucose substituted, EC 2.4.1.52
   24 UDP-glucose + Isohexadecanoyllipoteichoic acid (n=24), linked, unsubstituted <=> 24 UDP + Isohexadecanoyllipoteichoic acid (n=24), linked, glucose substituted  (cytosol)
   Genes: 1256229_._3_._peg_._2510 or 1256229_._3_._peg_._2511 or 1256229_._3_._peg_._2545 or 1256229_._3_._peg_._2546

232. Lysolecithin 2,3-acylmutase, EC 5.4.1.1
   3-Lysolecithin <=> 2-Lysolecithin  (cytosol)
   Genes: 1256229_._3_._peg_._2726 or 1256229_._3_._peg_._876

233. FACOAL150(ISO), EC 6.2.1.3
   ATP + CoA + fa3 => PPi + AMP + fa3coa  (cytosol)
   Genes: 1256229_._3_._peg_._1322

234. Dihydrolipoamide:NAD+ oxidoreductase, EC 1.8.1.4
   NAD + Dihydrolipoamide <=> NADH + H+ + Lipoamide  (cytosol)
   Genes: 1256229_._3_._peg_._1743 or 1256229_._3_._peg_._2677

235. 2-oxoglutarate:[dihydrolipoyllysine-residue succinyltransferase]-lipoyllysine 2-oxidoreductase (decarboxylating, acceptor-succinylating), EC 1.2.4.2
   2-Oxoglutarate + H+ + Lipoamide <=> CO2 + S-Succinyldihydrolipoamide  (cytosol)
   Genes: 1256229_._3_._peg_._498

236. diacylglycerol kinase (n-C12:0), EC 2.7.1.107
   ATP + 1,2-Diacyl-sn-glycerol didodecanoyl <=> ADP + 1,2-didodecanoyl-sn-glycerol 3-phosphate  (cytosol)
   Genes: 1256229_._3_._peg_._1130

237. CDP-diacylglycerol synthetase (n-C12:0), EC 2.7.7.41
   CTP + 1,2-didodecanoyl-sn-glycerol 3-phosphate <=> PPi + H+ + CDP-1,2-didodecanoylglycerol  (cytosol)
   Genes: 1256229_._3_._peg_._2433

238. 6-phospho-beta-D-glucosyl-(1->4)-D-glucose 6-phosphoglucohydrolase, EC 3.2.1.86
   H2O + cellobiose 6-phoshate => D-Glucose + D-glucose-6-phosphate  (cytosol)
   Genes: (1256229_._3_._peg_._1273 or 1256229_._3_._peg_._1834 or 1256229_._3_._peg_._1835 or 1256229_._3_._peg_._2274 or 1256229_._3_._peg_._956) or (1256229_._3_._peg_._1273 or 1256229_._3_._peg_._1834 or 1256229_._3_._peg_._1835 or 1256229_._3_._peg_._2274 or 1256229_._3_._peg_._956)

239. Undecaprenyl-diphospho-N-acetylmuramoyl-(N-acetylglucosamine)-, EC 6.3.1.2
   ATP + NH3 + Undecaprenyl-diphospho-N-acetylmuramoyl--N-acetylglucosamine-L-ala-D-glu-meso-2-6-diaminopimeloyl-D-ala-D-ala => ADP + Phosphate + H+ + Undecaprenyl-diphospho-N-acetylmuramoyl-(N-acetylglucosamine)-L-alanyl-D-glutaminyl-meso-2,6-diaminopimeloyl-D-alanyl-D-alanine  (cytosol)
   Genes: 1256229_._3_._peg_._791

240. adenylate kinase (Inorganic triphosphate)
   AMP + Triphosphate <=> ADP + PPi  (cytosol)
   Genes: 1256229_._3_._peg_._1347

241. rxn04133
   H2O + 5-Hydroxyisourate => CO2 + H+ + Allantoin  (cytosol)

242. 8-methyl-nonanoyl-ACP:malonyl-[acyl-carrier-protein] C-acyltransferase (decarboxylating), EC 2.3.1.0
   Malonyl-acyl-carrierprotein- + 8-methyl-nonanoyl-ACP => CO2 + ACP + 10-methyl-3-oxo-undecanoyl-ACP  (cytosol)
   Genes: 1256229_._3_._peg_._857 and 1256229_._3_._peg_._862

243. hydrogen peroxide reductase (thioredoxin), EC 1.11.1.-
   H2O2 + trdrd => 2 H2O + trdox  (cytosol)
   Genes: Thioredoxin or Thioredoxin

244. Cystathionine L-homocysteine-lyase (deaminating), EC 4.4.1.8
   H2O + Cystathionine => NH3 + Pyruvate + Homocysteine  (cytosol)
   Genes: 1256229_._3_._peg_._1907

245. isotetradecanoyl-Diacylglycerol kinase, EC 2.7.1.107
   ATP + 1,2-Diisotetradecanoyl-sn-glycerol <=> ADP + 1,2-diisotetradecanoyl-sn-glycerol 3-phosphate  (cytosol)
   Genes: 1256229_._3_._peg_._1130

246. isotetradecanoyl-phosphatidate cytidylyltransferase, EC 2.7.7.41
   CTP + 1,2-diisotetradecanoyl-sn-glycerol 3-phosphate <=> PPi + H+ + CDP-1,2-diisotetradecanoylglycerol  (cytosol)
   Genes: 1256229_._3_._peg_._2433

247. S-Alkyl-L-cysteine S-oxide alkyl-sulfenate-lyase, EC 4.4.1.4
   S-Alkyl-L-cysteine S-oxide <=> Dehydroalanine + Alkyl sulfenate  (cytosol)
   Genes: 1256229_._3_._peg_._1907

248. fatty-acid--CoA ligase (octadecenoate)
   ATP + CoA + octadecenoate => PPi + AMP + Octadecenoyl-CoA  (cytosol)
   Genes: 1256229_._3_._peg_._1322

249. diacylglycerol kinase (n-C14:0), EC 2.7.1.107
   ATP + 1,2-Diacyl-sn-glycerol ditetradecanoyl <=> ADP + 1,2-ditetradecanoyl-sn-glycerol 3-phosphate  (cytosol)
   Genes: 1256229_._3_._peg_._1130

250. CDP-diacylglycerol synthetase (n-C14:0), EC 2.7.7.41
   CTP + 1,2-ditetradecanoyl-sn-glycerol 3-phosphate <=> PPi + H+ + CDP-1,2-ditetradecanoylglycerol  (cytosol)
   Genes: 1256229_._3_._peg_._2433

251. 2-dehydropantoate formaldehyde-lyase (3-methyl-2-oxobutanoate-forming), EC 2.1.2.11, 4.1.2.12
   2-Dehydropantoate <=> Formaldehyde + 3-Methyl-2-oxobutanoate  (cytosol)
   Genes: 1256229_._3_._peg_._986

252. formaldehyde:NAD+ oxidoreductase (mycothiol-formylating), EC 1.2.1.-, 1.2.1.66
   NAD + Formaldehyde + Mycothiol <=> NADH + H+ + S-Formylmycothiol  (cytosol)
   Genes: 1256229_._3_._peg_._214

253. 10-methyl-undecanoyl-ACP:malonyl-[acyl-carrier-protein] C-acyltransferase (decarboxylating), EC 2.3.1.0
   Malonyl-acyl-carrierprotein- + 10-methyl-undecanoyl-ACP => CO2 + ACP + 12-methyl-3-oxo-tridecanoyl-ACP  (cytosol)
   Genes: 1256229_._3_._peg_._857 and 1256229_._3_._peg_._862

254. diacylglycerol kinase (n-C16:1), EC 2.7.1.107
   ATP + 1,2-Diacyl-sn-glycerol dihexadec-9-enoyl <=> ADP + 1,2-dihexadec-9-enoyl-sn-glycerol 3-phosphate  (cytosol)
   Genes: 1256229_._3_._peg_._1130

255. CDP-diacylglycerol synthetase (n-C16:1), EC 2.7.7.41
   CTP + 1,2-dihexadec-9-enoyl-sn-glycerol 3-phosphate <=> PPi + H+ + CDP-1,2-dihexadec-9-enoylglycerol  (cytosol)
   Genes: 1256229_._3_._peg_._2433

256. Lysophospholipase L1 (2-acylglycerophosphoglycerol, n-C18:0) (periplasm), EC 3.1.1.5
   H+ + ocdca + Glycerophosphoglycerol => H2O + 1-Acyl-sn-glycero-3-phosphoglycerol octadecanoyl  (cytosol)

257. Phospholipase A2 (phosphatidylglycerol, n-C18:0) (periplasm), EC 3.1.1.4
   H+ + ocdca + 1-Acyl-sn-glycero-3-phosphoglycerol octadecanoyl => H2O + Phosphatidylglycerol dioctadecanoyl  (cytosol)

258. stearoyl-cardiolipin synthase
   2 Phosphatidylglycerol dioctadecanoyl => Glycerol + Stearoylcardiolipin (B. subtilis)  (cytosol)

259. 2-octaprenyl-6-methoxyphenol hydroxylase
   O2 + 2-Octaprenyl-6-methoxyphenol => H2O + 2-Octaprenyl-6-methoxy-1,4-benzoquinone  (cytosol)

260. stearoyl-UDP-glucosyltransferase (monoglucosyl)
   UDP-glucose + 1,2-Diacyl-sn-glycerol dioctadecanoyl => UDP + Monoglucosyl-1,2 distearoylglycerol  (cytosol)

261. stearoyl-UDP-glucosyltransferase (diglucosyl)
   UDP-glucose + Monoglucosyl-1,2 distearoylglycerol => UDP + Diglucosyl-1,2 distearoylglycerol  (cytosol)

262. stearoyl-lipoteichoic acid synthesis (n=24), linked, unsubstituted, EC 2.7.8.12
   24 CDPglycerol + Diglucosyl-1,2 distearoylglycerol => 24 CMP + 24 H+ + Stearoyllipoteichoic acid (n=24), linked, unsubstituted  (cytosol)

263. stearoyl-lipoteichoic acid synthesis (n=24), linked, glucose substituted, EC 2.4.1.52
   24 UDP-glucose + Stearoyllipoteichoic acid (n=24), linked, unsubstituted <=> 24 UDP + Stearoyllipoteichoic acid (n=24), linked, glucose substituted  (cytosol)
   Genes: 1256229_._3_._peg_._2510 or 1256229_._3_._peg_._2511 or 1256229_._3_._peg_._2545 or 1256229_._3_._peg_._2546

264. stearoyl-lipoteichoic acid synthesis (n=24), unlinked, D-alanine substituted
   24 ATP + 24 D-Alanine + Stearoyllipoteichoic acid (n=24), linked, unsubstituted => 24 PPi + 24 AMP + 48 H+ + Stearoyllipoteichoic acid (n=24), linked, D-alanine substituted  (cytosol)
   Genes: 1256229_._3_._peg_._425

265. stearoyl-lipoteichoic acid synthesis (n=24), linked, N-acetylglucosamine substituted, EC 2.7.8.-
   24 UDP-N-acetylglucosamine + Stearoyllipoteichoic acid (n=24), linked, unsubstituted => 24 UDP + Stearoyllipoteichoic acid (n=24), linked, N-acetyl-D-glucosamine  (cytosol)

266. isoheptadecanoyl-UDP-glucosyltransferase (monoglucosyl)
   UDP-glucose + 1,2-Diisoheptadecanoyl-sn-glycerol => UDP + Monoglucosyl-1,2 diisoheptadecanoylglycerol  (cytosol)

267. isoheptadecanoyl-UDP-glucosyltransferase (diglucosyl)
   UDP-glucose + Monoglucosyl-1,2 diisoheptadecanoylglycerol => UDP + Diglucosyl-1,2 diisoheptadecanoylglycerol  (cytosol)

268. isoheptadecanoyl-lipoteichoic acid synthesis (n=24), linked, unsubstituted, EC 2.7.8.12
   24 CDPglycerol + Diglucosyl-1,2 diisoheptadecanoylglycerol => 24 CMP + 24 H+ + Isoheptadecanoyllipoteichoic acid (n=24), linked, unsubstituted  (cytosol)

269. isoheptadecanoyl-lipoteichoic acid synthesis (n=24), linked, glucose substituted, EC 2.4.1.52
   24 UDP-glucose + Isoheptadecanoyllipoteichoic acid (n=24), linked, unsubstituted <=> 24 UDP + Isoheptadecanoyllipoteichoic acid (n=24), linked, glucose substituted  (cytosol)
   Genes: 1256229_._3_._peg_._2510 or 1256229_._3_._peg_._2511 or 1256229_._3_._peg_._2545 or 1256229_._3_._peg_._2546

270. isoheptadecanoyl-lipoteichoic acid synthesis (n=24), unlinked, D-alanine substituted
   24 ATP + 24 D-Alanine + Isoheptadecanoyllipoteichoic acid (n=24), linked, unsubstituted => 24 PPi + 24 AMP + 48 H+ + Isoheptadecanoyllipoteichoic acid (n=24), linked, D-alanine substituted  (cytosol)
   Genes: 1256229_._3_._peg_._425

271. isoheptadecanoyl-lipoteichoic acid synthesis (n=24), linked, N-acetylglucosamine substituted, EC 2.7.8.-
   24 UDP-N-acetylglucosamine + Isoheptadecanoyllipoteichoic acid (n=24), linked, unsubstituted => 24 UDP + Isoheptadecanoyllipoteichoic acid (n=24), linked, N-acetyl-D-glucosamine  (cytosol)

272. anteisoheptadecanoyl-UDP-glucosyltransferase (monoglucosyl)
   UDP-glucose + 1,2-Dianteisoheptadecanoyl-sn-glycerol => UDP + Monoglucosyl-1,2 dianteisoheptadecanoylglycerol  (cytosol)

273. anteisoheptadecanoyl-UDP-glucosyltransferase (diglucosyl)
   UDP-glucose + Monoglucosyl-1,2 dianteisoheptadecanoylglycerol => UDP + Diglucosyl-1,2 dianteisoheptadecanoylglycerol  (cytosol)

274. anteisoheptadecanoyl-lipoteichoic acid synthesis (n=24), linked, unsubstituted, EC 2.7.8.12
   24 CDPglycerol + Diglucosyl-1,2 dianteisoheptadecanoylglycerol => 24 CMP + 24 H+ + Anteisoheptadecanoyllipoteichoic acid (n=24), linked, unsubstituted  (cytosol)

275. anteisoheptadecanoyl-lipoteichoic acid synthesis (n=24), linked, glucose substituted, EC 2.4.1.52
   24 UDP-glucose + Anteisoheptadecanoyllipoteichoic acid (n=24), linked, unsubstituted <=> 24 UDP + Anteisoheptadecanoyllipoteichoic acid (n=24), linked, glucose substituted  (cytosol)
   Genes: 1256229_._3_._peg_._2510 or 1256229_._3_._peg_._2511 or 1256229_._3_._peg_._2545 or 1256229_._3_._peg_._2546

276. anteisoheptadecanoyl-lipoteichoic acid synthesis (n=24), unlinked, D-alanine substituted
   24 ATP + 24 D-Alanine + Anteisoheptadecanoyllipoteichoic acid (n=24), linked, unsubstituted => 24 PPi + 24 AMP + 48 H+ + Anteisoheptadecanoyllipoteichoic acid (n=24), linked, D-alanine substituted  (cytosol)
   Genes: 1256229_._3_._peg_._425

277. anteisoheptadecanoyl-lipoteichoic acid synthesis (n=24), linked, N-acetylglucosamine substituted, EC 2.7.8.-
   24 UDP-N-acetylglucosamine + Anteisoheptadecanoyllipoteichoic acid (n=24), linked, unsubstituted => 24 UDP + Anteisoheptadecanoyllipoteichoic acid (n=24), linked, N-acetyl-D-glucosamine  (cytosol)

278. Adenosine 3',5'-bisphosphate 3'-phosphohydrolase, EC 3.1.3.7
   H2O + Adenosine 3-5-bisphosphate => Phosphate + AMP  (cytosol)

279. CDP-glycerol:poly(glycerophosphate) glycerophosphotransferase, EC 2.7.8.12
   45 CDPglycerol + N-Acetyl-beta-D-mannosaminyl-1,4-N-acetyl-D- glucosaminyldiphosphoundecaprenol => 45 CMP + 45 H+ + Prenol-45n teichoic acid  (cytosol)

280. Poly(glycerol-phosphate) alpha-glucosyltransferase, EC 2.4.1.52
   45 UDP-glucose + Prenol-45n teichoic acid <=> 45 UDP + Prenol-45n teichoic acid-glucose substituted  (cytosol)
   Genes: 1256229_._3_._peg_._2510 or 1256229_._3_._peg_._2511 or 1256229_._3_._peg_._2545 or 1256229_._3_._peg_._2546

281. D-alanine-poly(phosphoribitol) ligase, EC 6.1.1.13
   45 ATP + 45 D-Alanine + Prenol-45n teichoic acid => 45 PPi + 45 AMP + 90 H+ + Prenol-45n teichoic acid-alanine substituted  (cytosol)
   Genes: 1256229_._3_._peg_._422 and 1256229_._3_._peg_._423 and 1256229_._3_._peg_._425

282. TECA4S
   H2O + 30 UDP-glucose + 30 UDP-N-acetyl-D-galactosamine => 30 UDP + 30 H+ + 30 UMP + tcam  (cytosol)

283. 2-octaprenylphenol hydroxylase
   O2 + 2 2-Octaprenylphenol => 2 2-Octaprenyl-6-hydroxyphenol  (cytosol)

284. Lysophospholipase L2 (2-acylglycerophosphoethanolamine, n-C18:0), EC 3.1.1.5
   H+ + Glycerophosphoethanolamine + ocdca => H2O + 2-Acyl-sn-glycero-3-phosphoethanolamine (n-C18:0)  (cytosol)

285. Phospholipase A1 (phosphatidylethanolamine, n-C18:0) (periplasm), EC 3.1.1.32
   H+ + ocdca + 2-Acyl-sn-glycero-3-phosphoethanolamine (n-C18:0) => H2O + phosphatidylethanolamine dioctadecanoyl  (cytosol)

286. Methyltransferase, EC 2.1.1.-
   S-Adenosyl-L-methionine + Tetrahydropteroyltri-L-glutamate => S-Adenosyl-homocysteine + H+ + 5-Methyltetrahydropteroyltri-L-glutamate  (cytosol)
   Genes: 1256229_._3_._peg_._1615

287. S-adenosylmethione:2-demthylmenaquinone methyltransferase (menaquinone 7)
   S-Adenosyl-homocysteine + H+ + Menaquinone 7 => S-Adenosyl-L-methionine + 2dmmq7  (cytosol)

288. 1,4-dihydroxy-2-naphthoate octaprenyltransferase
   NADH + CO2 + PPi + H+ + 2dmmq7 => NAD + 1-4-Dihydroxy-2-naphthoate + all-trans-Heptaprenyl diphosphate  (cytosol)

289. biotin-carboxyl-carrier-protein:carbon-dioxide ligase (ADP-forming), EC 6.3.4.14
   ATP + H2CO3 + Holo-[carboxylase] <=> ADP + Phosphate + H+ + Carboxybiotin-carboxyl-carrier protein  (cytosol)
   Genes: 1256229_._3_._peg_._863 and 1256229_._3_._peg_._865

290. Acetyl-CoA:carbon-dioxide ligase (ADP-forming), EC 6.4.1.2
   Acetyl-CoA + Carboxybiotin-carboxyl-carrier protein => Malonyl-CoA + Holo-[carboxylase]  (cytosol)
   Genes: 1256229_._3_._peg_._866 and 1256229_._3_._peg_._867

291. glycogen synthase (ADPGlc), EC 2.4.1.21
   ADPglucose + glycogen(n-1) <=> ADP + Glycogen  (cytosol)
   Genes: 1256229_._3_._peg_._1951

292. 1,4-alpha-glucan-branching enzyme
   Phosphate + Glycogen <=> Glucose-1-phosphate + glycogen(n-1)  (cytosol)
   Genes: 1256229_._3_._peg_._1950